# Cardiolipin Biosynthesis CL(16:0/18:1(9Z)/18:1(9Z)/22:5(7Z,10Z,13Z,16Z,19Z)) (SMP0027237, PW028114)

Organism: Homo sapiens
Category: Metabolic

## Summary
Cardiolipin (CL) is an important component of the inner mitochondrial membrane where it constitutes about 20% of the total lipid composition. It is essential for the optimal function of numerous enzymes that are involved in mitochondrial energy metabolism. (Wikipedia) Cardiolipin biosynthesis occurs mainly in the mitochondria, but there also exists an alternative synthesis route for CDP-diacylglycerol that takes place in the endoplasmic reticulum. This second route may supplement this pathway. All membrane-localized enzymes are coloured dark green in the image. First, dihydroxyacetone phosphate (or glycerone phosphate) from glycolysis is used by the cytosolic enzyme glycerol-3-phosphate dehydrogenase [NAD(+)] to synthesize sn-glycerol 3-phosphate. Second, the mitochondrial outer membrane enzyme glycerol-3-phosphate acyltransferase esterifies an acyl-group to the sn-1 position of sn-glycerol 3-phosphate to form 1-acyl-sn-glycerol 3-phosphate (lysophosphatidic acid or LPA). Third, the enzyme 1-acyl-sn-glycerol-3-phosphate acyltransferase converts LPA into phosphatidic acid (PA or 1,2-diacyl-sn-glycerol 3-phosphate) by esterifying an acyl-group to the sn-2 position of the glycerol backbone. PA is then transferred to the inner mitochondrial membrane to continue cardiolipin synthesis. Fourth, magnesium-dependent phosphatidate cytidylyltransferase catalyzes the conversion of PA into CDP-diacylglycerol. Fifth, CDP-diacylglycerol--glycerol-3-phosphate 3-phosphatidyltransferase synthesizes phosphatidylglycerophosphate (PGP). Sixth, phosphatidylglycerophosphatase and protein-tyrosine phosphatase dephosphorylates PGP to form phosphatidylglycerol (PG). Last, cardiolipin synthase catalyzes the synthesis of cardiolipin by transferring a phosphatidyl group from a second CDP-diacylglycerol to PG. It requires a divalent metal cation cofactor.

## Proteins
Phosphatidate cytidylyltransferase 2 (CDS2, O95674); Cardiolipin synthase (CRLS1, Q9UJA2); CDP-diacylglycerol--glycerol-3-phosphate 3-phosphatidyltransferase, mitochondrial (PGS1, Q32NB8); Glycerol-3-phosphate acyltransferase 1, mitochondrial (GPAM, Q9HCL2); Glycerol-3-phosphate dehydrogenase [NAD(+)], cytoplasmic (GPD1, P21695); Phosphatidylglycerophosphatase and protein-tyrosine phosphatase 1 (PTPMT1, Q8WUK0); 1-acyl-sn-glycerol-3-phosphate acyltransferase epsilon (AGPAT5, Q9NUQ2)

## Metabolites
CDP-DG(16:0/18:1(9Z)); CDP-DG(18:1(9Z)/22:5(7Z,10Z,13Z,16Z,19Z)); CL(16:0/18:1(9Z)/18:1(9Z)/22:5(7Z,10Z,13Z,16Z,19Z)); Coenzyme A; Cytidine monophosphate; Cytidine triphosphate; Dihydroxyacetone phosphate; Glycerol 3-phosphate; Hydrogen Ion; LPA(16:0/0:0); NAD; NADH; Oleoyl-CoA; PA(16:0/18:1(9Z)); PG(16:0/18:1(9Z)); PGP(16:0/18:1(9Z)); Palmityl-CoA; Phosphate; Pyrophosphate; Water

## Steps
1. NADH + Dihydroxyacetone phosphate + Hydrogen Ion => NAD + Glycerol 3-phosphate; enzyme: Glycerol-3-phosphate dehydrogenase [NAD(+)], cytoplasmic (GPD1)
2. Palmityl-CoA + Glycerol 3-phosphate => Coenzyme A + LPA(16:0/0:0); enzyme: Glycerol-3-phosphate acyltransferase 1, mitochondrial (GPAM)
3. Oleoyl-CoA + LPA(16:0/0:0) => Coenzyme A + PA(16:0/18:1(9Z)); enzyme: 1-acyl-sn-glycerol-3-phosphate acyltransferase epsilon (AGPAT5)
4. PA(16:0/18:1(9Z)) + Cytidine triphosphate => CDP-DG(16:0/18:1(9Z)) + Pyrophosphate; enzyme: Phosphatidate cytidylyltransferase 2 (CDS2); EC 2.7.7.41
5. CDP-DG(16:0/18:1(9Z)) + Glycerol 3-phosphate => Cytidine monophosphate + PGP(16:0/18:1(9Z)); enzyme: CDP-diacylglycerol--glycerol-3-phosphate 3-phosphatidyltransferase, mitochondrial (PGS1); EC 2.7.8.5
6. Water + PGP(16:0/18:1(9Z)) => PG(16:0/18:1(9Z)) + Phosphate; enzyme: Phosphatidylglycerophosphatase and protein-tyrosine phosphatase 1 (PTPMT1)
7. CDP-DG(18:1(9Z)/22:5(7Z,10Z,13Z,16Z,19Z)) + PG(16:0/18:1(9Z)) => Cytidine monophosphate + CL(16:0/18:1(9Z)/18:1(9Z)/22:5(7Z,10Z,13Z,16Z,19Z)); enzyme: Cardiolipin synthase (CRLS1)

## Linked pathways
Glycolysis via Dihydroxyacetone phosphate

## References
PMID 16678169, PMID 21173190, PMID 22409430, PMID 18238778, PMID 16460752, PMID 24549054, PMID 7772607, PMID 14702039, PMID 17974005